E. lenta ATCC 25559 (complicatedZ/CGP): genome-scale metabolic model of an organism or community that the file does not name
File E. lenta ATCC 25559.xml in the GitHub repository complicatedZ/CGP.
kbase_compartment_data_c0: {'pH': 7, 'potential': 0, 'compartmentIndex': '0'}
kbase_compartment_data_e0: {'pH': 7, 'potential': 0, 'compartmentIndex': '0'}

The model has 817 reactions, 886 metabolites and 647 genes. Metabolites by compartment: cytosol 831, extracellular 55.
The model file names no subsystems; reactions are grouped by the subsystem or pathway that their identifiers have in BiGG, VMH, KEGG or MetaCyc, so a group may be only a fragment of its pathway.

Subsystems (reactions, genes):
- Reactions with no subsystem: 196, 207
- Transport: 63, 109
- Exchange and demand reactions: 58, 0
- Purine metabolism: 57, 40
- Pyrimidine metabolism: 36, 30
- Fatty acid biosynthesis: 31, 12
- Arginine and proline metabolism: 19, 24
- Glycine, serine and threonine metabolism: 14, 15
- Glycolysis / Gluconeogenesis: 14, 19
- Porphyrin and chlorophyll metabolism: 13, 10
- Cysteine and methionine metabolism: 12, 10
- Pantothenate and CoA biosynthesis: 12, 9
- Histidine metabolism: 12, 12
- Alanine, aspartate and glutamate metabolism: 12, 16
- Nicotinate and nicotinamide metabolism: 12, 11
- Amino sugar and nucleotide sugar metabolism: 12, 14
- Valine, leucine and isoleucine biosynthesis: 11, 9
- Phenylalanine, tyrosine and tryptophan biosynthesis: 11, 11
- Fatty Acid Degradation: 10, 10
- Folate biosynthesis: 9, 5
- Citrate cycle (TCA cycle): 9, 11
- Lysine biosynthesis: 9, 9
- Peptidoglycan biosynthesis: 8, 6
- Ubiquinone and other terpenoid-quinone biosynthesis: 8, 9
- Terpenoid backbone biosynthesis: 7, 6
- One carbon pool by folate: 7, 6
- Pentose phosphate pathway: 7, 7
- Thiamine metabolism: 7, 6
- Fatty acid elongation: 6, 3
- Galactose metabolism: 6, 5
- Vitamin B6 metabolism: 6, 5
- biotin biosynthesis I: 6, 4
- molybdenum cofactor biosynthesis: 6, 6
- Streptomycin biosynthesis: 5, 5
- Glyoxylate and dicarboxylate metabolism: 5, 10
- Valine, leucine and isoleucine degradation: 5, 4
- Pyruvate metabolism: 5, 5
- Propanoate metabolism: 5, 9
- Glycerophospholipid metabolism: 4, 2
- Phosphonate and phosphinate metabolism: 4, 7
- Nitrogen metabolism: 4, 3
- Glycerolipid metabolism: 4, 5
- superpathway of chorismate metabolism: 3, 3
- Phenylalanine metabolism: 3, 5
- Methane metabolism: 3, 2
- D-Glutamine and D-glutamate metabolism: 3, 3
- staphyloxanthin biosynthesis: 3, 1
- Taurine and hypotaurine metabolism: 2, 2
- Riboflavin metabolism: 2, 1
- Pentose and glucuronate interconversions: 2, 2
- Biotin metabolism: 2, 1
- Butanoate metabolism: 2, 4
- Glutathione metabolism: 2, 5
- adenosylcobalamin biosynthesis II (aerobic): 2, 1
- D-Alanine metabolism: 2, 3
- long-chain fatty acid activation: 2, 3
- beta-Alanine metabolism: 2, 2
- Tryptophan metabolism: 2, 1
- thiazole biosynthesis II (aerobic bacteria): 2, 2
- bis(guanylyl molybdenum cofactor) biosynthesis: 2, 1
- (aminomethyl)phosphonate degradation: 1, 1
- L-carnitine degradation I: 1, 1
- poly(ribitol phosphate) wall teichoic acid biosynthesis I (B. subtilis): 1, 1
- L-lysine biosynthesis I: 1, 1
- Aminobenzoate degradation: 1, 1
- Starch and sucrose metabolism: 1, 1
- Aminoacyl-tRNA biosynthesis: 1, 1
- rubber biosynthesis: 1, 1
- ATP biosynthesis: 1, 8
- ophiobolin F biosynthesis: 1, 1
- Sulfur metabolism: 1, 1
- phenylmercury acetate degradation: 1, 1
- aerobic respiration I (cytochrome c): 1, 2
- Selenocompound metabolism: 1, 1
- Benzoate degradation: 1, 2
- Carbon fixation in photosynthetic organisms: 1, 2
- Styrene degradation: 1, 1
- trehalose biosynthesis I: 1, 1
- Tyrosine metabolism: 1, 1
- Lipopolysaccharide biosynthesis: 1, 2
- Fructose and mannose metabolism: 1, 1
- 9-decynoate biosynthesis: 1, 2
- thiazole biosynthesis I (facultative anaerobic bacteria): 1, 1
- guanylyl molybdenum cofactor biosynthesis: 1, 1
- S-methyl-5'-thioadenosine degradation III: 1, 1
- Carotenoid biosynthesis: 1, 1
- methylerythritol phosphate pathway I: 1, 1
- Lysine degradation: 1, 0
- L-lysine degradation VII: 1, 0

Biomass reaction GramPositiveBiomass: 0.026 DNA + 0.5284 Protein + 0.0655 mRNA + 0.00719123 CoA + 0.00719123 ACP + 0.00719123 NAD + 0.00719123 NADP + 0.00719123 K+ + 0.00719123 Mg + 0.00719123 fe3 + 0.00719123 Ca2+ + 0.00719123 Cl- + 0.00719123 Co2+ + 0.00719123 Cu2+ + 0.00719123 FAD + 0.00719123 Fe2+ + 0.00719123 Mn2+ + 0.00719123 Sulfate + 0.00719123 Zn2+ + 0.00719123 Pyridoxal phosphate + 0.00719123 Riboflavin + 0.00719123 S-Adenosyl-L-methionine + 0.00719123 10-Formyltetrahydrofolate + 0.00719123 Tetrahydrofolate + 0.00719123 5-Methyltetrahydrofolate + 0.00719123 GSH + 0.00719123 Heme + 0.00719123 Siroheme + 0.00719123 Spermidine + 0.00719123 Putrescine + 0.00719123 TPP + 0.00719123 Ubiquinone-8 + 0.00719123 2-Demethylmenaquinone 8 + 0.00719123 Menaquinone 8 + 0.00719123 Calomide + 0.00719123 BIOT + 0.00719123 UDP-N-acetylglucosamine + 0.00719123 FMN + 0.0250821 Stearoylcardiolipin (B. subtilis) + 0.0250821 Phosphatidylglycerol dioctadecanoyl + 0.0250821 phosphatidylethanolamine dioctadecanoyl + 0.00309376 Stearoyllipoteichoic acid (n=24), linked, unsubstituted + 0.00309376 Stearoyllipoteichoic acid (n=24), linked, glucose substituted + 0.00309376 Stearoyllipoteichoic acid (n=24), linked, N-acetyl-D-glucosamine + 0.00309376 Stearoyllipoteichoic acid (n=24), linked, D-alanine substituted + 0.00309376 glycerol teichoic acid (n=45), linked, unsubstituted + 0.00309376 glycerol teichoic acid (n=45), linked, D-ala substituted + 0.00309376 glycerol teichoic acid (n=45), linked, glucose substituted + 0.00309376 tcam + 0.00309376 Bactoprenyl diphosphate + 0.00309376 Peptidoglycan polymer (n subunits) + 41.257 ATP + 41.257 H+ => 0.00719123 apo-ACP + 41.2498 Phosphate + 0.00719123 Dimethylbenzimidazole + 0.00719123 Cobinamide + 0.012375 Peptidoglycan polymer (n-1 subunits) + 41.257 H2O + 41.257 ADP + Biomass